Organism: Mus musculus
Category: Metabolic

Steps:
1. NADH + Dihydroxyacetone phosphate + Hydrogen Ion => NAD + Glycerol 3-phosphate; enzyme: Glycerol-3-phosphate dehydrogenase [NAD(+)], cytoplasmic (Gpd1)
2. Heneicosanoyl-CoA + Glycerol 3-phosphate => Coenzyme A + LPA(21:0/0:0); enzyme: Glycerol-3-phosphate acyltransferase 1, mitochondrial (Gpam)
3. Transport: LPA(21:0/0:0) [Mitochondrial Outer Membrane] => LPA(21:0/0:0) [Endoplasmic Reticulum Membrane]
4. Anteisoheneicosanoyl-CoA + LPA(21:0/0:0) => Coenzyme A + PA(21:0/a-21:0); enzyme: 1-acyl-sn-glycerol-3-phosphate acyltransferase beta (Agpat2)
5. PA(21:0/a-21:0) + Water => DG(21:0/a-21:0/0:0) + Phosphate; enzyme: Phosphatidate phosphatase LPIN1 (Lpin1)
6. DG(21:0/a-21:0/0:0) + Isoeicosanoyl-CoA => Coenzyme A + TG(21:0/a-21:0/i-20:0); enzyme: Diacylglycerol O-acyltransferase 1 (Dgat1)

Linked pathways:
Glycolysis via Dihydroxyacetone phosphate

Proteins:
Diacylglycerol O-acyltransferase 1 (Dgat1, Q9Z2A7); Glycerol-3-phosphate acyltransferase 1, mitochondrial (Gpam, Q61586); Phosphatidate phosphatase LPIN1 (Lpin1, Q91ZP3); 1-acyl-sn-glycerol-3-phosphate acyltransferase beta (Agpat2, Q8K3K7); Glycerol-3-phosphate dehydrogenase [NAD(+)], cytoplasmic (Gpd1, P13707)

Metabolites:
Anteisoheneicosanoyl-CoA; Coenzyme A; DG(21:0/a-21:0/0:0); Dihydroxyacetone phosphate; Glycerol 3-phosphate; Heneicosanoyl-CoA; Hydrogen Ion; Isoeicosanoyl-CoA; LPA(21:0/0:0); NAD; NADH; PA(21:0/a-21:0); Phosphate; TG(21:0/a-21:0/i-20:0); Water

Description:
A triglyceride (TG, triacylglycerol, TAG, or triacylglyceride) is an ester derived from glycerol and three fatty acids. Triglycerides are the main constituents of body fat in humans and other animals, as well as vegetable fat. They are also present in the blood to enable the bidirectional transference of adipose fat and blood glucose from the liver, and are a major component of human skin oils (Wikipedia). De novo biosynthesis of triglycerides is also known as the phosphatidic acid pathway, and it is mainly associated with the liver and adipose tissue. All membrane-localized enzymes are coloured dark green in the image. First, dihydroxyacetone phosphate (or glycerone phosphate) from glycolysis is used by the cytosolic enzyme glycerol-3-phosphate dehydrogenase [NAD(+)] to synthesize sn-glycerol 3-phosphate. Second, the mitochondrial outer membrane enzyme glycerol-3-phosphate acyltransferase esterifies an acyl-group to the sn-1 position of sn-glycerol 3-phosphate to form 1-acyl-sn-glycerol 3-phosphate (lysophosphatidic acid or LPA). The next three steps are localized to the endoplasmic reticulum membrane. The enzyme 1-acyl-sn-glycerol-3-phosphate acyltransferase converts LPA into phosphatidic acid (1,2-diacyl-sn-glycerol 3-phosphate) by esterifying an acyl-group to the sn-2 position of the glycerol backbone. Next, magnesium-dependent phosphatidate phosphatase catalyzes the conversion of phosphatidic acid into diacylglycerol. Last, the enzyme diacylglycerol O-acyltransferase synthesizes triacylglycerol from diacylglycerol and a fatty acyl-CoA.

Pathway: De Novo Triacylglycerol Biosynthesis TG(21:0/a-21:0/i-20:0) (SMP0102353, PW103393)